MEint1719_SEED_model (celawson87/reverseEcology): Folate biosynthesis
Organism: an organism or community that the file does not name
4 reactions and 4 genes.
The model file names no subsystems; reactions are grouped by the subsystem or pathway that their identifiers have in BiGG, VMH, KEGG or MetaCyc, so a group may be only a fragment of its pathway.

reaction | equation | compartment | EC | gene rule | PMID
rxn01257_c0: chorismate:L-glutamine aminotransferase | L-Glutamine + Chorismate <=> ADC + L-Glutamate | cytosol_0 | 2.6.1.85 | MEint1719_CDS_1884 or MEint1719_CDS_1884 | -
rxn00689_c0: Tetrahydrofolate:L-glutamate gamma-ligase (ADP-forming) | ATP + Tetrahydrofolate + L-Glutamate => H+ + Phosphate + THF-L-glutamate + ADP | cytosol_0 | 6.3.2.17 | MEint1719_CDS_2495 and MEint1719_CDS_2495 | -
rxn01603_c0: 7,8-dihydropteroate:L-glutamate ligase (ADP-forming) | Dihydropteroate + ATP + L-Glutamate => H+ + Dihydrofolate + Phosphate + ADP | cytosol_0 | 6.3.2.17 | MEint1719_CDS_2495 and MEint1719_CDS_2495 | -
rxn03167_c0: 2-Amino-4-hydroxy-6-(erythro-1,2,3-trihydroxypropyl) | 3 H2O + 7,8-Dihydroneopterin 3'-triphosphate => 3 H+ + 3 Phosphate + Dihydroneopterin | cytosol_0 | 3.1.3.1 | MEint1719_CDS_2995 or MEint1719_CDS_3614 | -

Genes: MEint1719_CDS_2495, MEint1719_CDS_1884, MEint1719_CDS_2995, MEint1719_CDS_3614